Zeatin biosynthesis in Lactobacillus casei (strain LC2W)
Subsystem of Path2Models BMID000000142054, a genome-scale metabolic model of Lactobacillus casei (strain LC2W). It holds 1 reaction and 1 gene.
The model assigns no subsystems; reactions are grouped by the KEGG pathway of their KEGG reaction, so a group may be only a fragment of its pathway. Arrows are two-way because the pipeline did not curate directions.

1. delta2-isopentenyl-diphosphate:tRNA isopentenyltransferase (MNXR59223_i), EC 2.5.1.75, 2.5.1.8
   Dimethylallyl diphosphate + polynucleotide <-> diphosphate(3-) + tRNA containing 6-isopentenyladenosine  (intracellular)
   Genes: LC2W_1830